# Biosynthesis of various plant secondary metabolites - Pseudoalteromonas sp. SM9913
KEGG pathway psm00999
Organism: Pseudoalteromonas sp. SM9913 (Prokaryotes > Bacteria > other Gammaproteobacteria > Pseudoalteromonas)
Derived from the reference map by orthology, which does not show that the pathway is active here.
Class: Metabolism > Biosynthesis of other secondary metabolites

## Reactions
- L-Methionine => S-Adenosyl-L-methionine. Orthophosphate + Diphosphate + S-Adenosyl-L-methionine <=> ATP + L-Methionine + H2O (R00177, EC 2.5.1.6). Catalysed by S-adenosylmethionine synthetase: metK (PSM_A2393).
- cis-beta-D-Glucosyl-2-hydroxycinnamate => cis-2-Hydroxycinnamate. cis-beta-D-Glucosyl-2-hydroxycinnamate + H2O <=> cis-2-Hydroxycinnamate + D-Glucose (R04998, EC 3.2.1.21). Catalysed by beta-glucosidase: PSM_A0662; beta-glucosidase: PSM_A0660.
- 3-Dehydroshikimate => 3,5-Dehydroshikimate. 3-Dehydroshikimate + NADP+ <=> 3,5-Dehydroshikimate + NADPH + H+ (R12885, EC 1.1.1.25). Catalysed by shikimate dehydrogenase: PSM_A0037.
